211110.3 (emmamglass/PATHGENN): Selenocompound metabolism
Organism: Streptococcus agalactiae NEM316
8 reactions and 21 genes.
The model file names no subsystems; reactions are grouped by the subsystem or pathway that their identifiers have in BiGG, VMH, KEGG or MetaCyc, so a group may be only a fragment of its pathway.
Identifiers like taci:TDSAC_0959 are KEGG genes, often of other species, which seem to stand in for this genome's matching genes.

reaction | equation | compartment | EC | gene rule | PMID
Hydrogen selenide:NADP+ oxidoreductase | Selenite + 3 NADPH + 4 H+ ⇌ Selenide + 3 H2O + 3 NADP | cytosol | 1.8.1.-, 1.8.1.9 | taci:TDSAC_0959 or mhad:B586_16720 or bprc:D521_1445 or sag:SAG0294 or mcl:MCCL_1130 | -
CHLREDRAFT_179884 aminotransferase-like protein [SP:A8JGE3_CHLRE] | Selenocysteine + AH2 ⇌ L-Alanine + Selenide + A | cytosol | 4.4.1.16 | rvi:RVIR1_05940 or san:gbs0139 or cuj:CUL131002_1183c or rhj:HZY79_11435 | -
Selenide,Water Dikinase | H2O + ATP + Selenide ⇌ Selenophosphate + Phosphate + AMP + H+ | cytosol | 2.7.9.3 | lep:Lepto7376_0714 | -
methaneselenol:NADP+ oxidoreductase | Methylselenic acid + 2 NADPH + 3 H+ ⇌ Methaneselenol + 2 H2O + 2 NADP | cytosol | 1.8.1.9 | taci:TDSAC_0959 or mhad:B586_16720 or bprc:D521_1445 or sag:SAG0294 or mcl:MCCL_1130 | -
Selenocystathionine L-homocysteine-lyase (deaminating) | Selenocystathionine + H2O ⇌ Selenohomocysteine + NH3 + Pyruvate | cytosol | 4.4.1.8 | san:gbs1636 or fpe:Ferpe_0257 | -
5-methyltetrahydropteroyltri-L-glutamate:L-selenohomocysteine Se-methyltransferase | 5-Methyltetrahydropteroyltri-L-glutamate + Selenohomocysteine ⇌ Tetrahydropteroyltri-L-glutamate + Selenomethionine | cytosol | 2.1.1.13, 2.1.1.14 | sagr:SAIL_20510 or sag:SAG2049 or daa:AKL17_2636 | -
Selenomethionine:tRNAMet ligase (AMP-forming) | ATP + 2 H+ + Selenomethionine + tRNA(Met) ⇌ Selenomethionyl-tRNA(Met) + PPi + AMP | cytosol | 6.1.1.10 | sag:SAG1557 | -
ATP:selenate adenylyltransferase | Selenate + ATP ⇌ PPi + Adenylylselenate | cytosol | 2.7.7.4 | mym:A176_004709 or gur:Gura_3828 or fer:FNB15_04195 or xau:Xaut_1400 or cfm:BJL90_12025 | -

Genes: taci:TDSAC_0959, mhad:B586_16720, bprc:D521_1445, sag:SAG0294, mcl:MCCL_1130, san:gbs1636, fpe:Ferpe_0257, sag:SAG1557, rvi:RVIR1_05940, san:gbs0139, cuj:CUL131002_1183c, rhj:HZY79_11435, sagr:SAIL_20510, sag:SAG2049, daa:AKL17_2636, mym:A176_004709, gur:Gura_3828, fer:FNB15_04195, xau:Xaut_1400, cfm:BJL90_12025, lep:Lepto7376_0714